Pathway: Histidine metabolism - Bacillus sp. 1s-1
KEGG pathway bacj00340
Organism: Bacillus sp. 1s-1 (Prokaryotes > Bacteria > Bacilli > Bacillus)
Projected from a reference pathway through KEGG orthologs, so not all of it need apply to this organism.
Only part of this genome's gene assignments is listed here.
Class: Metabolism > Amino acid metabolism

[Histidine biosynthesis, PRPP => histidine (module M00026, complete in this genome)]
(1) 5-Phospho-alpha-D-ribose 1-diphosphate <=> 1-(5-Phospho-D-ribosyl)-ATP. Reaction R01071.
(2) 1-(5-Phospho-D-ribosyl)-ATP => Phosphoribosyl-AMP. 1-(5-Phospho-D-ribosyl)-ATP + H2O <=> Phosphoribosyl-AMP + Diphosphate (R04035, EC 3.6.1.31). Catalysed by phosphoribosyl-AMP cyclohydrolase / phosphoribosyl-ATP pyrophosphohydrolase: CJO35_18545.
(3) Phosphoribosyl-AMP => 5-(5-Phospho-D-ribosylaminoformimino)-1-(5-phosphoribosyl)-imidazole-4-carboxamide. Phosphoribosyl-AMP + H2O <=> 5-(5-Phospho-D-ribosylaminoformimino)-1-(5-phosphoribosyl)-imidazole-4-carboxamide (R04037, EC 3.5.4.19). Catalysed by phosphoribosyl-AMP cyclohydrolase / phosphoribosyl-ATP pyrophosphohydrolase: CJO35_18545.
(4) 5-(5-Phospho-D-ribosylaminoformimino)-1-(5-phosphoribosyl)-imidazole-4-carboxamide => N-(5'-Phospho-D-1'-ribulosylformimino)-5-amino-1-(5''-phospho-D-ribosyl)-4-imidazolecarboxamide. Reaction R04640.
(5) N-(5'-Phospho-D-1'-ribulosylformimino)-5-amino-1-(5''-phospho-D-ribosyl)-4-imidazolecarboxamide => D-erythro-1-(Imidazol-4-yl)glycerol 3-phosphate. N-(5'-Phospho-D-1'-ribulosylformimino)-5-amino-1-(5''-phospho-D-ribosyl)-4-imidazolecarboxamide + L-Glutamine <=> D-erythro-1-(Imidazol-4-yl)glycerol 3-phosphate + 1-(5'-Phosphoribosyl)-5-amino-4-imidazolecarboxamide + L-Glutamate (R04558, EC 4.3.2.10). Catalysed by imidazole glycerol-phosphate synthase subunit HisH: hisH (CJO35_18560).
(6) D-erythro-1-(Imidazol-4-yl)glycerol 3-phosphate => 3-(Imidazol-4-yl)-2-oxopropyl phosphate. Reaction R03457.
(7) 3-(Imidazol-4-yl)-2-oxopropyl phosphate <=> L-Histidinol phosphate. Reaction R03243.
(8) L-Histidinol phosphate => L-Histidinol. L-Histidinol phosphate + H2O <=> L-Histidinol + Orthophosphate (R03013, EC 3.1.3.15). Catalysed by histidinol-phosphatase (PHP family): CJO35_15475.
(9) L-Histidinol => L-Histidinal. L-Histidinol + NAD+ <=> L-Histidinal + NADH + H+ (R03012, EC 1.1.1.23). Catalysed by histidinol dehydrogenase: hisD (CJO35_18570).
(10) L-Histidinal => L-Histidine. L-Histidinal + H2O + NAD+ <=> L-Histidine + NADH + H+ (R01163, EC 1.1.1.23). Catalysed by histidinol dehydrogenase: hisD.

[Modules complete in this genome]
* Histidine biosynthesis, PRPP => histidine (M00026)
